AGORA2 Escherichia coli KTE205: Galactose metabolism
Organism: Escherichia coli KTE205
15 reactions and 23 genes.

reaction | equation | compartment | EC | gene rule | PMID
GAL6PI: galactose-6-phosphate isomerase | 6-Phospho-D-galactose ⇌ D-Tagatose 6-phosphate | cytosol | 5.3.1.26 | A15K_RS00735 or WP_000151726.1 | -
GLTPD: Galactitol-1-phosphate dehydrogenase | Galactitol 1-phosphate + Nicotinamide adenine dinucleotide ⇌ proton + Nicotinamide adenine dinucleotide - reduced + D-Tagatose 6-phosphate | cytosol | 1.1.1.251 | (A15K_RS14495 or WP_001538949.1) or (WP_001538949.1 or A15K_RS14495) | -
GALCTND: galactonate dehydratase | D-Galactonate → 2-Dehydro-3-deoxy-D-galactonate + Water | cytosol | 4.2.1.6 | A15K_RS05475 or A15K_RS05475 | -
DDGALK: 2-dehydro-3-deoxygalactonokinase | 2-Dehydro-3-deoxy-D-galactonate + ATP → 2-Dehydro-3-deoxy-D-galactonate 6-phosphate + ADP + proton | cytosol | 2.7.1.58 | WP_001540246.1 or A15K_RS04615 or A15K_RS05465 | -
DDPGALA: 2-dehydro-3-deoxy-6-phosphogalactonate aldolase | 2-Dehydro-3-deoxy-D-galactonate 6-phosphate ⇌ Glyceraldehyde 3-phosphate + Pyruvate | cytosol | 4.1.2.21 | (A15K_RS05470 or A15K_RS04620) or A15K_RS08630 | -
TGBPA: Tagatose-bisphosphate aldolase | D-Tagatose 1,6-biphosphate ⇌ Dihydroxyacetone phosphate + Glyceraldehyde 3-phosphate | cytosol | 4.1.2.40 | A15K_RS08260 | -
GTLPOR: galactitol-1-phosphate:NAD+ oxidoreductase | Galactitol 1-phosphate + Nicotinamide adenine dinucleotide ⇌ L-Tagatose 6-phosphate + Nicotinamide adenine dinucleotide - reduced | cytosol | - | A15K_RS14495 or WP_001538949.1 | -
KLGH: 3-Ketolactose galactohydrolase | 3-Ketolactose + Water ⇌ 3-Keto-beta-D-galactose + beta D-glucose | cytosol | - | A15K_RS23265 or WP_001538356.1 | -
LACZ: b-galactosidase | Water + Lactose → D-Galactose + D-glucose | cytosol | 3.2.1.23 | (A15K_RS23265 or WP_001538356.1) or (A15K_RS23265 or WP_001538356.1) | -
GALK: Galactokinase | ATP + D-Galactose → ADP + D-galactopyranose 1-phosphate + proton | cytosol | 2.7.1.6 | WP_000053415.1 or A15K_RS21540 | -
GALT: Galactose-1-Phosphate Uridylyltransferase | D-galactopyranose 1-phosphate + proton + UTP ⇌ Diphosphate + UDP-D-galactose(2-) | cytosol | 2.7.7.10, 2.7.7.64 | WP_000191508.1 or A15K_RS21535 | -
UDPG4E: UDPglucose 4-Epimerase | UDPglucose ⇌ UDP-D-galactose(2-) | cytosol | 5.1.3.2 | WP_001265443.1 or A15K_RS21530 | -
UGLT: UDPglucose-Hexose-1-Phosphate Uridylyltransferase | D-galactopyranose 1-phosphate + UDPglucose ⇌ D-Glucose 1-phosphate + UDP-D-galactose(2-) | cytosol | 2.7.7.12 | - | -
GALU: UTP-Glucose-1-Phosphate Uridylyltransferase | D-Glucose 1-phosphate + proton + UTP ⇌ Diphosphate + UDPglucose | cytosol | 2.7.7.9 | WP_000718993.1 or A15K_RS19030 | -
LHAH: 1,4-Lactone hydroxyacylhydrolase | 1,4-Lactone + Water ⇌ 4-Hydroxyacid + proton | cytosol | - | WP_000635534.1 | -